iPfu, Genome-scale metabolic model of Pyrococcus furiosus Strain DSM 3638 (zhanglab/GEM-iPfu): "Central carbon metabolism, Glycolysis or Gluconeogenesis"
Organism: an organism or community that the file does not name
15 reactions and 14 genes.

1. ADP-dependent glucokinase (GLK) (R05804), EC 2.7.1.147
   ADP + D-Glucose -> AMP + D-Glucose 6-phosphate (G6P)  (cytosol)
   Genes: PF0312
   Evidence: PMID 12921536, 11856730

2. Glucose-6-phosphate isomerase (PGI) (R02740_zws), EC 5.3.1.9
   D-Glucose 6-phosphate (G6P) <-> D-Fructose 6-phosphate (F6P)  (cytosol)
   Genes: PF0196
   Evidence: PMID 12921536
   Note: "C00668 (alpha-D-Glucose 6-phosphate) change to C00092 (D-Glucose 6-phosphate), beta-D-Fructose 6-phosphate (C05345) change to generic D-Fructose 6-phosphate (C00085), to keep consistent as other reactions in the GEM"

3. ADP-dependent phosphofructokinase (PFK) (R05805), EC 2.7.1.146
   ADP + D-Fructose 6-phosphate (F6P) -> AMP + beta-D-Fructose 1,6-bisphosphate (F16P2)  (cytosol)
   Genes: PF1784
   Evidence: PMID 12921536, 11856730

4. Fructose-bisphosphate aldolase (FBA) (R01070), EC 4.1.2.13
   Dihydroxyacetone phosphate (DHAP) + Glyceraldehyde 3-phosphate (GAP) <-> beta-D-Fructose 1,6-bisphosphate (F16P2)  (cytosol)
   Genes: PF1956
   Evidence: PMID 12921536

5. Thermophile-specific fructose-1,6-bisphosphatase (FBPase) (R04780_zws), EC 3.1.3.11
   H2O + beta-D-Fructose 1,6-bisphosphate (F16P2) -> Phosphate + D-Fructose 6-phosphate (F6P)  (cytosol)
   Genes: PF0613
   Evidence: PMID 12065581, 12921536
   Note: "beta-D-Fructose 6-phosphate (C05345) change to generic D-Fructose 6-phosphate (C00085), to keep consistent as other reactions in the GEM"

6. Phosphoenolpyruvate synthase (PPS) (R00199), EC 2.7.9.2
   H2O + ATP + Pyruvate (Pyr) -> Phosphate + AMP + Phosphoenolpyruvate (PEP)  (cytosol)
   Genes: PF0043
   Evidence: PMID 12921536, 11133966

7. Pyruvate kinase (PYK) (R00200), EC 2.7.1.40
   ADP + Phosphoenolpyruvate (PEP) -> ATP + Pyruvate (Pyr)  (cytosol)
   Genes: PF1188
   Evidence: PMID 12921536

8. Enolase (R00658), EC 4.2.1.11
   H2O + Phosphoenolpyruvate (PEP) <-> 2-Phospho-D-glycerate (2PG)  (cytosol)
   Genes: PF0215
   Evidence: PMID 12921536

9. 2,3-bisphosphoglycerate-independent phosphoglycerate mutase (PGM) (R01518), EC 5.4.2.12
   2-Phospho-D-glycerate (2PG) <-> 3-Phospho-D-glycerate (3PG)  (cytosol)
   Genes: PF1959
   Evidence: PMID 12921536

10. Phosphoglycerate kinase (PGK) (R01512), EC 2.7.2.3
   ATP + 3-Phospho-D-glycerate (3PG) <-> ADP + 3-Phospho-D-glyceroyl phosphate (13DPG)  (cytosol)
   Genes: PF1057
   Evidence: PMID 12921536

11. Glyceraldehyde-3-phosphate dehydrogenase (GAPDH), NAD (R01061), EC 1.2.1.59
   NADH + Proton (H+) + 3-Phospho-D-glyceroyl phosphate (13DPG) -> NAD + Phosphate + Glyceraldehyde 3-phosphate (GAP)  (cytosol)
   Genes: PF1874
   Evidence: PMID 21409597, 12921536
   Note: "The GAPDH in archaea can use either NAD+ or NADP+, unlike the NAD+ specificity in bacteria and eukarya. This enzyme is reversible. While the growth experiments with the \u0394gapDH and \u0394pgk strain in Thermococcus kodakarensis indicated that, unlike their counterparts in the classical EM pathway, GAPDH/PGK play a major role only in gluconeogenesis. [pmid:21409597]"

12. Triosephosphate isomerase (TIM) (R01015), EC 5.3.1.1
   Glyceraldehyde 3-phosphate (GAP) <-> Dihydroxyacetone phosphate (DHAP)  (cytosol)
   Genes: PF1920
   Evidence: PMID 8925906

13. Glyceraldehyde-3-phosphate:ferredoxin oxidoreductase (GAPOR) (R07159), EC 1.2.7.6
   H2O + Glyceraldehyde 3-phosphate (GAP) + 2 Oxidized ferredoxin (2[4Fe-4S]) (Fdox) -> 2 Proton (H+) + 2 Reduced ferredoxin (2[4Fe-4S]) (Fdred) + 3-Phospho-D-glycerate (3PG)  (cytosol)
   Genes: PF0464
   Evidence: PMID 7721730, 11265456

14. Glyceraldehyde-3-phosphate dehydrogenase (GAPDH), NADP (R01063), EC 1.2.1.59
   NADPH + Proton (H+) + 3-Phospho-D-glyceroyl phosphate (13DPG) -> NADP + Phosphate + Glyceraldehyde 3-phosphate (GAP)  (cytosol)
   Genes: PF1874
   Evidence: PMID 21409597, 12921536
   Note: "The GAPDH in archaea can use either NAD+ or NADP+, unlike the NAD+ specificity in bacteria and eukarya. This enzyme is reversible. While the growth experiments with the \u0394gapDH and \u0394pgk strain in Thermococcus kodakarensis indicated that, unlike their counterparts in the classical EM pathway, GAPDH/PGK play a major role only in gluconeogenesis. [pmid:21409597]"

15. 3-Phospho-D-glyceroyl phosphate phosphohydrolase (R01515), EC 3.6.1.7
   H2O + 3-Phospho-D-glyceroyl phosphate (13DPG) -> Phosphate + 3-Phospho-D-glycerate (3PG)  (cytosol)
   Genes: PF0283